Nitrogen metabolism in Ligilactobacillus saerimneri 30a
Subsystem of 1227363.6 (emmamglass/ProbioticsAndWomensHealth), a genome-scale metabolic model of Ligilactobacillus saerimneri 30a. It holds 3 reactions and 5 genes.
The model file names no subsystems; reactions are grouped by the subsystem or pathway that their identifiers have in BiGG, VMH, KEGG or MetaCyc, so a group may be only a fragment of its pathway.
Gene identifiers with a prefix, such as lagl:BEN83_03665, appear to be sequence matches in KEGG and can belong to other species.

- Carbamate + ATP <-> ADP + Carbamoylphosphate in the cytosol. ATP:carbamate phosphotransferase (EC 2.7.2.2), encoded by lagl:BEN83_03665 or lrm:LRC_09250 or haxi:HAALTHF_04080n.
- Ethylnitronate + O2 + H+ + FMNH2 <-> Nitrite + H2O + FMN + Acetaldehyde in the cytosol. ethylnitronate:oxygen 2-oxidoreductase (nitrite-forming) (EC 1.13.12.16), encoded by abut:Ami103574_14870.
- N2 + 16 H2O + 16 ATP + 8 Reducedferredoxin <-> H2 + 16 ADP + 16 Phosphate + 2 NH3 + 6 H+ + 8 Oxidizedferredoxin in the cytosol. reduced ferredoxin:dinitrogen oxidoreductase (ATP-hydrolysing) (EC 1.18.6.1), encoded by avn:Avin_01380.